Amino sugar and nucleotide sugar metabolism in Pseudomonas fragi
Subsystem of KBase model GCF_001543265.1, a genome-scale metabolic model of Pseudomonas fragi. It holds 11 reactions and 9 genes.
The model file names no subsystems; reactions are grouped by the subsystem or pathway that their identifiers have in BiGG, VMH, KEGG or MetaCyc, so a group may be only a fragment of its pathway.

reaction | equation | compartment | EC | gene rule | PMID
N-Acetyl-D-glucosamine-6-phosphate amidohydrolase | H2O + N-Acetyl-D-glucosamine 6-phosphate <=> Acetate + D-Glucosamine phosphate | cytosol | 3.5.1.25 | AV641_RS18300 | -
D-glucosamine-6-phosphate aminohydrolase (ketol isomerizing) | H2O + D-Glucosamine phosphate => NH3 + D-fructose-6-phosphate | cytosol | 3.5.99.6 | AV641_RS18305 | -
UDP-N-acetylmuramate:NADP+ oxidoreductase | NADP + UDP-MurNAc <=> NADPH + H+ + UDP-N-acetylglucosamine enolpyruvate | cytosol | 1.1.1.158, 1.3.1.98 | AV641_RS06545 | -
Phosphoenolpyruvate:UDP-N-acetyl-D-glucosamine 1-carboxyvinyl-transferase | UDP-N-acetylglucosamine + Phosphoenolpyruvate <=> Phosphate + UDP-N-acetylglucosamine enolpyruvate | cytosol | 2.5.1.7 | AV641_RS18835 | -
Acetyl-CoA:D-glucosamine-1-phosphate N-acetyltransferase | Acetyl-CoA + D-Glucosamine1-phosphate => CoA + H+ + N-Acetyl-D-glucosamine1-phosphate | cytosol | 2.3.1.157 | AV641_RS22755 | -
UTP:N-acetyl-alpha-D-glucosamine-1-phosphate uridylyltransferase | UTP + N-Acetyl-D-glucosamine1-phosphate <=> PPi + UDP-N-acetylglucosamine | cytosol | 2.7.7.23 | AV641_RS22755 | -
UDP-N-acetyl-D-glucosamine 2-epimerase | H2O + UDP-N-acetylglucosamine => UDP + N-Acetyl-D-mannosamine | cytosol | 3.2.1.183, 5.1.3.14 | AV641_RS08235 | -
N-acetyl-D-glucosamine 2-epimerase | N-Acetyl-D-glucosamine <=> N-Acetyl-D-mannosamine | cytosol | 2.7.1.59, 5.1.3.8 | AV641_RS13605 | -
UDP-N-acetyl-D-glucosamine 4-epimerase | UDP-N-acetylglucosamine <=> UDP-N-acetyl-D-galactosamine | cytosol | 5.1.3.2, 5.1.3.7 | AV641_RS07845 and AV641_RS02710 | -
UDP-N-acetyl-D-glucosamine 2-epimerase | UDP-N-acetylglucosamine <=> UDP-N-acetyl-D-mannosamine | cytosol | 5.1.3.14 | AV641_RS08235 | -
N-Acetyl-D-glucosamine 1-phosphate 1,6-phosphomutase | N-Acetyl-D-glucosamine 6-phosphate => N-Acetyl-D-glucosamine1-phosphate | cytosol | 5.4.2.3 | - | -

Genes: AV641_RS08235, AV641_RS07845, AV641_RS02710, AV641_RS18300, AV641_RS18305, AV641_RS06545, AV641_RS18835, AV641_RS22755, AV641_RS13605